FNED7-bin-3 (celawson87/reverseEcology): Naphthalene degradation
Organism: an organism or community that the file does not name
10 reactions and 8 genes.
The model file names no subsystems; reactions are grouped by the subsystem or pathway that their identifiers have in BiGG, VMH, KEGG or MetaCyc, so a group may be only a fragment of its pathway.

1. rxn04723, EC 1.2.1.-
   H2O + NAD + 3-Methylsalicylaldehyde ⇌ NADH + 2 H+ + 3-Methylsalicylate  (cytosol)
   Genes: FNED7-bin-3_CDS_3516

2. salicylate NADH oxygen oxidoreductase 1 hydroxylating decarboxylating, EC 1.14.13.1
   NADH + O2 + 2 H+ + 3-Methylsalicylate → H2O + NAD + CO2 + 3-Methylcatechol  (cytosol)
   Genes: FNED7-bin-3_CDS_4411 or FNED7-bin-3_CDS_4354 or FNED7-bin-3_CDS_4347

3. 2 naphthylmethanol NAD oxidoreductase, EC 1.1.1.1
   NAD + (2-Naphthyl)methanol ⇌ NADH + H+ + 2-Naphthaldehyde  (cytosol)
   Genes: FNED7-bin-3_CDS_3735 or FNED7-bin-3_CDS_3746 or FNED7-bin-3_CDS_3696 or FNED7-bin-3_CDS_3911

4. rxn04737, EC 1.2.1.-
   H2O + NAD + 2-Naphthaldehyde ⇌ NADH + 2 H+ + 2-Naphthoic acid  (cytosol)
   Genes: FNED7-bin-3_CDS_3516

5. salicylaldehyde:NAD+ oxidoreductase, EC 1.2.1.-, 1.2.1.65
   H2O + NAD + Salicylaldehyde ⇌ NADH + 2 H+ + SALC  (cytosol)
   Genes: FNED7-bin-3_CDS_3516

6. salicylate NADH oxygen oxidoreductase 1 hydroxylating decarboxylating, EC 1.14.13.1
   NADH + O2 + 2 H+ + m-Cresotic acid → H2O + NAD + CO2 + 4-Methylcatechol  (cytosol)
   Genes: FNED7-bin-3_CDS_4347 or FNED7-bin-3_CDS_4354 or FNED7-bin-3_CDS_4411

7. 1 hydroxymethylnaphthalene NAD oxidoreductase, EC 1.1.1.1
   NAD + 1-Naphthalenemethanol ⇌ NADH + H+ + 1-Naphthaldehyde  (cytosol)
   Genes: FNED7-bin-3_CDS_3696 or FNED7-bin-3_CDS_3746 or FNED7-bin-3_CDS_3911 or FNED7-bin-3_CDS_3735

8. rxn04727, EC 1.2.1.-
   H2O + NAD + 1-Naphthaldehyde ⇌ NADH + 2 H+ + 1-Naphthoic acid  (cytosol)
   Genes: FNED7-bin-3_CDS_3516

9. rxn04744, EC 1.2.1.-
   H2O + NAD + 4-Hydroxymethylsalicylaldehyde ⇌ NADH + 2 H+ + 4-Hydroxymethylsalicylate  (cytosol)
   Genes: FNED7-bin-3_CDS_3516

10. salicylate NADH oxygen oxidoreductase 1 hydroxylating decarboxylating, EC 1.14.13.1
   NADH + O2 + 2 H+ + 4-Hydroxymethylsalicylate → H2O + NAD + CO2 + 4-Hydroxymethylcatechol  (cytosol)
   Genes: FNED7-bin-3_CDS_4411 or FNED7-bin-3_CDS_4354 or FNED7-bin-3_CDS_4347

Genes: FNED7-bin-3_CDS_3516, FNED7-bin-3_CDS_3735, FNED7-bin-3_CDS_3746, FNED7-bin-3_CDS_3696, FNED7-bin-3_CDS_3911, FNED7-bin-3_CDS_4411, FNED7-bin-3_CDS_4354, FNED7-bin-3_CDS_4347